Nitrogen metabolism in Bacillus thuringiensis MC28
Subsystem of Path2Models BMID000000142330, a genome-scale metabolic model of Bacillus thuringiensis MC28. It holds 22 reactions and 25 genes.
The model assigns no subsystems; reactions are grouped by the KEGG pathway of their KEGG reaction, so a group may be only a fragment of its pathway. Arrows are two-way because the pipeline did not curate directions.

- H(+) + L-glutamine zwitterion + ADP + phosphate <=> NH4(+) + ATP + L-glutamate in the intracellular. L-Glutamate:ammonia ligase (ADP-forming) (EC 6.3.1.2), encoded by MC28_2864 or MC28_5224.
- H(+) + 2-oxoglutarate + L-glutamine zwitterion + NADPH <=> NADP(+) + 2 L-glutamate in the intracellular. L-Glutamate:NADP+ oxidoreductase (transaminating) (EC 1.4.1.13), encoded by MC28_5254 or MC28_0586 or MC28_0725 or MC28_0779 or MC28_0372 or MC28_0947 or MC28_1425 or MC28_2845.
- H(+) + NADH(2-) + 2-oxoglutarate + L-glutamine zwitterion <=> NAD(+) + 2 L-glutamate in the intracellular. L-glutamate:NAD+ oxidoreductase (transaminating) (EC 1.4.1.14), encoded by MC28_5254 or MC28_0586 or MC28_0725 or MC28_0779 or MC28_0372 or MC28_0947 or MC28_1425 or MC28_2845.
- H2O + NAD(+) + L-glutamate <=> H(+) + NADH(2-) + NH4(+) + 2-oxoglutarate in the intracellular. L-glutamate:NAD+ oxidoreductase (deaminating) (EC 1.4.1.2, 1.4.1.3, 1.4.1.4), encoded by MC28_0586 or MC28_0725 or MC28_0779 or MC28_5254.
- H2O + NADP(+) + L-glutamate <=> H(+) + NH4(+) + 2-oxoglutarate + NADPH in the intracellular. L-Glutamate:NADP+ oxidoreductase (deaminating) (EC 1.4.1.13, 1.4.1.2, 1.4.1.3, 1.4.1.4), encoded by MC28_0586 or MC28_0725 or MC28_0779 or MC28_5254.
- formamide + H2O <=> NH4(+) + formate in the intracellular. Formamide amidohydrolase (EC 3.5.1.49), encoded by MC28_3224.
- 2 H(+) + NADH(2-) + hydroxylamine <=> NH4(+) + H2O + NAD(+) in the intracellular. ammonia:NAD+ oxidoreductase (EC 1.7.1.10, 1.7.99.1), encoded by MC28_2587.
- 5 H(+) + 3 NADH(2-) + nitrite <=> NH4(+) + 2 H2O + 3 NAD(+) in the intracellular. NIRBD-RXN.c (EC 1.6.6.-, 1.7.1.4), encoded by MC28_1355 or MC28_1356 or MC28_F054.
- H(+) + NADH(2-) + nitrate <=> nitrite + H2O + NAD(+) in the intracellular. nitrite:NAD+ oxidoreductase (EC 1.17.3.2, 1.7.1.1, 1.7.1.2), encoded by MC28_1340 or MC28_1341 or MC28_1342 or MC28_1343.
- nitrite + H2O + an oxidized electron acceptor <=> nitrate + AH2 in the intracellular. nitrite:acceptor oxidoreductase (EC 1.7.99.4), encoded by MC28_1340 or MC28_1341 or MC28_1342 or MC28_1343.
- nitrite + 2 oxidized ferredoxin + H2O <=> 2 reduced ferredoxin + nitrate in the intracellular. nitrite:ferredoxin oxidoreductase (EC 1.7.7.2), encoded by MC28_1340 or MC28_1341 or MC28_1342 or MC28_1343.
- 8 H(+) + 8 reduced ferredoxin + 16 H2O + 16 ATP + dinitrogen <=> 2 NH4(+) + 8 oxidized ferredoxin + 16 ADP + 16 phosphate + H2 in the intracellular. reduced ferredoxin:dinitrogen oxidoreductase (ATP-hydrolysing) (EC 1.18.6.1), encoded by MC28_0612 or MC28_2690.
- 7 H(+) + nitrite + 6 reduced ferredoxin <=> NH4(+) + 6 oxidized ferredoxin + 2 H2O in the intracellular. Ammonia:ferredoxin oxidoreductase (EC 1.7.7.1), encoded by MC28_1355 or MC28_1356 or MC28_F054.
- 5 H(+) + nitrite + 3 NADPH <=> NH4(+) + 2 H2O + 3 NADP(+) in the intracellular. Nitrite reductase (NAD(P)H) (EC 1.7.1.4), encoded by MC28_1355 or MC28_1356 or MC28_F054.
- H(+) + nitrate + NADPH <=> nitrite + H2O + NADP(+) in the intracellular. nitrite:NADP+ oxidoreductase (EC 1.7.1.1, 1.7.1.2, 1.7.1.3), encoded by MC28_1340 or MC28_1341 or MC28_1342 or MC28_1343.
- H(+) + nitrite + H2O + flavin mononucleotide + acetaldehyde <=> FMNH2 + nitroethane + dioxygen in the intracellular. ethylnitronate:oxygen 2-oxidoreductase (nitrite-forming) (EC 1.13.12.16), encoded by MC28_0604.
- 6 H(+) + nitrite + 6 ferrocytochrome c <=> NH4(+) + 2 H2O + 6 ferricytochrome c in the intracellular. ammonia:ferricytochrome-c oxidoreductase (EC 1.7.2.2), encoded by MC28_1355 or MC28_1356 or MC28_F054.
- H2O + ATP + 6 a reduced flavodoxin + dinitrogen <=> 2 NH4(+) + 6 an oxidized flavodoxin + ADP + phosphate in the intracellular. Reduced flavodoxin:dinitrogen oxidoreductase (ATP-hydrolysing) (EC 1.19.6.1), encoded by MC28_0612 or MC28_2690.
- 3 H(+) + carbamoyl phosphate(2-) + 2 ADP + phosphate <=> CO(2) + NH4(+) + H2O + 2 ATP in the intracellular. Carbon-dioxide:ammonia ligase (ADP-forming,carbamate-phosphorylating) (EC 6.3.4.16), encoded by MC28_5090.
- H(+) + bicarbonate <=> CO(2) + H2O in the intracellular. carbonate hydro-lyase (carbon-dioxide-forming) (EC 1.6.5.4, 4.2.1.1), encoded by MC28_4081.
- H(+) + CO(2) + carbamate <=> H(+) + isocyanic acid + bicarbonate in the intracellular. Cyanate C-N-lyase (EC 4.2.1.104), encoded by MC28_4352.
- ATP + carbamate <=> carbamoyl phosphate(2-) + ADP in the intracellular. ATP:carbamate phosphotransferase (EC 2.7.2.2, 6.3.4.16), encoded by MC28_5090.